SRR9206100.asm1 (Gibbons-Lab/2021_microbiome_course_data): Arginine and proline metabolism
Organism: an organism or community that the file does not name
35 reactions and 22 genes.
The model file names no subsystems; reactions are grouped by the subsystem or pathway that their identifiers have in BiGG, VMH, KEGG or MetaCyc, so a group may be only a fragment of its pathway.

1. 4-aminobutyrate transaminase, EC 2.6.1.19
   4-Aminobutanoate + 2-Oxoglutarate -> L-Glutamate + Succinic semialdehyde  (cytosol)
   Genes: k141_73_42

2. N-acetylglutamate synthase, EC 2.3.1.1
   Acetyl-CoA + L-Glutamate -> N-Acetyl-L-glutamate + Coenzyme A + H+  (cytosol)

3. Acetylglutamate kinase, EC 2.7.2.8
   N-Acetyl-L-glutamate + ATP -> N-Acetyl-L-glutamyl 5-phosphate + ADP  (cytosol)
   Genes: k141_16_67

4. N-acetyl-g-glutamyl-phosphate reductase, EC 1.2.1.38
   N-Acetyl-L-glutamate 5-semialdehyde + Nicotinamide adenine dinucleotide phosphate + Phosphate <-> N-Acetyl-L-glutamyl 5-phosphate + H+ + Nicotinamide adenine dinucleotide phosphate - reduced  (cytosol)
   Genes: k141_16_64

5. Acetylornithine transaminase, EC 2.6.1.11
   N2-Acetyl-L-ornithine + 2-Oxoglutarate <-> N-Acetyl-L-glutamate 5-semialdehyde + L-Glutamate  (cytosol)
   Genes: k141_16_65 or k141_73_42

6. Glutamate 5-kinase, EC 2.7.2.11
   ATP + L-Glutamate -> ADP + L-Glutamate 5-phosphate  (cytosol)
   Genes: k141_23_42 or k141_23_43

7. Glutamate-5-semialdehyde dehydrogenase, EC 1.2.1.41
   L-Glutamate 5-phosphate + H+ + Nicotinamide adenine dinucleotide phosphate - reduced -> L-Glutamate 5-semialdehyde + Nicotinamide adenine dinucleotide phosphate + Phosphate  (cytosol)
   Genes: k141_23_42

8. L-glutamate 5-semialdehyde dehydratase (spontaneous)
   L-Glutamate 5-semialdehyde -> 1-Pyrroline-5-carboxylate + H2O + H+  (cytosol)
   Genes: none (spontaneous)

9. Pyrroline-5-carboxylate reductase, EC 1.5.1.2
   1-Pyrroline-5-carboxylate + 2 H+ + Nicotinamide adenine dinucleotide phosphate - reduced -> Nicotinamide adenine dinucleotide phosphate + L-Proline  (cytosol)
   Genes: k141_31_92

10. Ornithine cyclodeaminase, EC 4.3.1.12
   Ornithine <-> Ammonium + L-Proline  (cytosol)
   Genes: k141_70_28

11. Pyrroline-5-carboxylate reductase(nadh), EC 1.5.1.2, 1.5.99.8
   1-Pyrroline-5-carboxylate + 2 H+ + Nicotinamide adenine dinucleotide - reduced -> Nicotinamide adenine dinucleotide + L-Proline  (cytosol)
   Genes: k141_31_92

12. Ornithine transaminase, EC 2.6.1.13
   2-Oxoglutarate + Ornithine <-> L-Glutamate 5-semialdehyde + L-Glutamate  (cytosol)
   Genes: k141_16_65 or k141_73_42

13. Glutamate 5 semialdehyde dehydrogenase, EC 1.2.1.41
   L-Glutamate 5-phosphate + H+ + Nicotinamide adenine dinucleotide - reduced -> L-Glutamate 5-semialdehyde + Nicotinamide adenine dinucleotide + Phosphate  (cytosol)
   Genes: k141_23_42

14. Acetylornithine deacetylase, EC 3.5.1.14, 3.5.1.16
   N2-Acetyl-L-ornithine + H2O -> Acetate + Ornithine  (cytosol)
   Genes: k141_19_12

15. Ornithine carbamoyltransferase, EC 2.1.3.3
   Carbamoyl phosphate + Ornithine <-> L-Citrulline + H+ + Phosphate  (cytosol)
   Genes: k141_16_66 or k141_81_86

16. Argininosuccinate synthase, EC 6.3.4.5
   L-Aspartate + ATP + L-Citrulline -> AMP + N(omega)-(L-Arginino)succinate + H+ + Diphosphate  (cytosol)
   Genes: k141_16_63 or k141_16_69

17. Argininosuccinate lyase, EC 4.3.2.1
   N(omega)-(L-Arginino)succinate <-> L-Arginine + Fumarate  (cytosol)
   Genes: k141_16_69

18. Arginine decarboxylase, EC 4.1.1.19
   L-Arginine + H+ -> Agmatine + CO2  (cytosol)
   Genes: k141_59_36

19. Agmatinase, EC 3.5.3.11
   Agmatine + H2O -> Putrescine + Urea  (cytosol)
   Genes: k141_17_12

20. Putrescine Transaminase, EC 2.6.1.29, 2.6.1.82
   2-Oxoglutarate + Putrescine -> 4-Aminobutanal + L-Glutamate  (cytosol)
   Genes: k141_73_42

21. Spermidine synthase, EC 2.5.1.16
   S-Adenosylmethioninamine + Putrescine -> 5-Methylthioadenosine + H+ + Spermidine  (cytosol)

22. 5  methylthioadenosine phosphorylase, EC 2.4.2.28
   5-Methylthioadenosine + Phosphate -> 5-Methylthio-5-deoxy-D-ribose 1-phosphate + Adenine  (cytosol)
   Genes: k141_42_74

23. 5-methylthioribose-1-phosphate isomerase, EC 5.3.1.23
   5-Methylthio-5-deoxy-D-ribose 1-phosphate <-> 5-Methylthio-5-deoxy-D-ribulose 1-phosphate  (cytosol)

24. 5-Methylthio-5-deoxy-D-ribulose 1-phosphate dehydratase, EC 4.2.1.109
   5-Methylthio-5-deoxy-D-ribulose 1-phosphate -> 2,3-diketo-5-methylthio-1-phosphopentane + H2O  (cytosol)

25. 2,3-diketo-5-methylthio-1-phosphopentane degradation reaction
   2,3-diketo-5-methylthio-1-phosphopentane + 3 H2O + 2 Nicotinamide adenine dinucleotide -> 2-keto-4-methylthiobutyrate + Formate + 4 H+ + 2 Nicotinamide adenine dinucleotide - reduced + Phosphate  (cytosol)

26. Arginine racemase
   L-Arginine <-> D-Arginine  (cytosol)
   Genes: k141_48_5

27. Ornithine Decarboxylase, EC 4.1.1.17
   H+ + Ornithine -> CO2 + Putrescine  (cytosol)
   Genes: k141_59_36

28. Adenosylmethionine decarboxylase, EC 4.1.1.50
   S-Adenosyl-L-methionine + H+ -> S-Adenosylmethioninamine + CO2  (cytosol)

29. Aminopeptidase (pro-gly)
   H2O + L-Prolinylglycine -> Glycine + L-Proline  (cytosol)
   Genes: k141_132_31

30. Arginine decarboxylase, EC 4.1.1.19
   L-Arginine + H+ -> Agmatine + CO2  (periplasm)
   Genes: k141_59_36

31. Carbamoyl-phosphate synthase (glutamine-hydrolysing), EC 6.3.5.5
   2 ATP + L-Glutamine + H2O + Bicarbonate -> 2 ADP + Carbamoyl phosphate + L-Glutamate + 2 H+ + Phosphate  (cytosol)
   Genes: k141_81_78 or k141_81_79 or k141_81_86 or (k141_81_78 and k141_81_79)

32. L hydroxyproline reductase  NAD, EC 1.5.1.12, 1.5.1.2
   L 1 Pyrroline 3 hydroxy 5 carboxylate + 2 H+ + Nicotinamide adenine dinucleotide - reduced -> Trans 4 Hydroxy L proline + Nicotinamide adenine dinucleotide  (cytosol)
   Genes: k141_31_92

33. L hydroxyproline reductase  NADP, EC 1.5.1.12, 1.5.1.2
   L 1 Pyrroline 3 hydroxy 5 carboxylate + 2 H+ + Nicotinamide adenine dinucleotide phosphate - reduced <-> Trans 4 Hydroxy L proline + Nicotinamide adenine dinucleotide phosphate  (cytosol)
   Genes: k141_31_92

34. PY5CDHE
   L 1 Pyrroline 3 hydroxy 5 carboxylate + 2 H2O + Nicotinamide adenine dinucleotide phosphate -> L erythro 4 Hydroxyglutamate + H+ + Nicotinamide adenine dinucleotide phosphate - reduced  (cytosol)

35. L erythro 4 Hydroxyglutamate2 oxoglutarate aminotransferase, EC 2.6.1.23
   2-Oxoglutarate + L erythro 4 Hydroxyglutamate -> 4 Hydroxy 2 oxoglutarate + L-Glutamate  (cytosol)
   Genes: k141_17_36 or k141_59_150